Unconfirmed_Organism:_Clostridioides_difficile_630_SEED_model (opencobra/COBRA.papers): Alanine, aspartate and glutamate metabolism
Organism: Clostridioides difficile 630
15 reactions and 37 genes.
The model file names no subsystems; reactions are grouped by the subsystem or pathway that their identifiers have in BiGG, VMH, KEGG or MetaCyc, so a group may be only a fragment of its pathway.

- H2O + N-Acetyl-L-aspartate <=> Acetate + L-Aspartate in the cytosol_0. N-Acetyl-L-aspartate amidohydrolase (EC 3.5.1.15), encoded by CDIF630_RS07900.
- H2O + O2 + L-Aspartate => NH3 + H2O2 + Oxaloacetate in the cytosol_0. L-Aspartic acid:oxygen oxidoreductase (deaminating) (EC 1.4.3.16, 1.4.3.2), encoded by CDIF630_RS13140 or KNZ77_RS11635 [WP_003430790.1].
- 2-Oxoglutarate + L-Aspartate <=> L-Glutamate + Oxaloacetate in the cytosol_0. L-Aspartate:2-oxoglutarate aminotransferase (EC 2.6.1.1), encoded by KNZ77_RS11690 [WP_004454678.1] or CDIF630_RS06120 or CDIF630_RS15520 or CDIF630_RS12550 or CDIF630_RS13195 or CDIF630_RS18835 or CDIF630_RS07570 or CDIF630_RS18320 or CDIF630_RS00985 or CDIF630_RS13735 or WP_011861705.1 or CDIF630_RS07935 or CDIF630_RS12700.
- L-Glutamine + D-fructose-6-phosphate <=> L-Glutamate + D-Glucosamine phosphate in the cytosol_0. L glutamine D fructose 6 phosphate isomerase deaminating (EC 2.6.1.16), encoded by CDIF630_RS01150.
- H2O + NAD + L-Glutamate <=> NADH + NH3 + 2-Oxoglutarate + H+ in the cytosol_0. L-Glutamate:NAD+ oxidoreductase (deaminating) (EC 1.4.1.2, 1.4.1.3, 1.4.1.4), encoded by CDIF630_RS01460 or gluD [WP_003420866.1].
- NADP + 2 L-Glutamate <=> NADPH + 2-Oxoglutarate + L-Glutamine + H+ in the cytosol_0. L-Glutamate:NADP+ oxidoreductase (transaminating) (EC 1.4.1.13), encoded by unknown gene and (CDIF630_RS08615 or CDIF630_RS04815).
- H2O + ATP + L-Aspartate + L-Glutamine => PPi + AMP + L-Glutamate + 2 H+ + L-Asparagine in the cytosol_0. L-aspartate:L-glutamine amido-ligase (AMP-forming) (EC 6.3.5.4), encoded by CDIF630_RS02580.
- ATP + NH3 + L-Glutamate => ADP + Phosphate + L-Glutamine + H+ in the cytosol_0. L-Glutamate:ammonia ligase (ADP-forming) (EC 6.3.1.2), encoded by KNZ77_RS06520 [WP_003428202.1] or CDIF630_RS07590.
- H2O + L-Glutamine => NH3 + L-Glutamate in the cytosol_0. L-Glutamine amidohydrolase (EC 3.5.1.2, 3.5.1.38, 6.3.5.4), encoded by CDIF630_RS03375 or glsA [WP_003417962.1].
- L-Glutamate + H+ => CO2 + GABA in the cytosol_0. L glutamate 1 carboxy lyase 4 aminobutanoate forming (EC 4.1.1.15), encoded by WP_011860979.1 or WP_011861997.1 or CDIF630_RS05115.
- H2O + L-Asparagine => NH3 + L-Aspartate in the cytosol_0. L-Asparagine amidohydrolase (EC 3.5.1.1, 3.5.1.38), encoded by CDIF630_RS13890.
- ATP + NH3 + L-Aspartate => PPi + AMP + 2 H+ + L-Asparagine in the cytosol_0. L-Aspartate:ammonia ligase (AMP-forming) (EC 6.3.1.1, 6.3.5.4), encoded by CDIF630_RS14805 or asnA [WP_003427105.1].
- ATP + L-Aspartate + Citrulline <=> PPi + AMP + 2 H+ + L-Argininosuccinate in the cytosol_0. L-Citrulline:L-aspartate ligase (AMP-forming) (EC 6.3.4.5), encoded by CDIF630_RS09950 or KNZ77_RS08815 [WP_003439524.1].
- L-Argininosuccinate <=> L-Arginine + Fumarate in the cytosol_0. 2 Nomega L argininosuccinate arginine lyase fumarate forming (EC 4.3.2.1), encoded by CDIF630_RS13810 or WP_009890714.1.
- L-Alanine + Glyoxalate <=> Pyruvate + Glycine in the cytosol_0. L-Alanine:glyoxylate aminotransferase (EC 2.6.1.44), encoded by unknown gene and CDIF630_RS05695.